One subsystem of output_pathwaytools_HS (PaulineGHG/aucomana), a genome-scale metabolic model of an organism or community that the file does not name: 3 reactions and 4 genes.

1. inorganic diphosphatase
   H2O + diphosphate => H+ + 2 phosphate  (cytosol)
   Genes: EcHS_A4479

2. phosphonate C-P lyase system protein PhnL
   glyphosate + ATP => α-D-ribose-1-[N-(phosphonomethyl)glycine] 5-triphosphate + adenine  (cytosol)
   Genes: (EcHS_A4337) or (EcHS_A4342)

3. adenine phosphoribosyltransferase
   adenine + 5-phospho-α-D-ribose 1-diphosphate => AMP + diphosphate  (cytosol)
   Genes: EcHS_A0546

Genes: EcHS_A0546, EcHS_A4479, EcHS_A4337, EcHS_A4342

Subsystem: glyphosate degradation III